filtered-Reactions.tbl (DriesClose/Validation-PaRMMoSaHN): cardiolipin biosynthesis II
Organism: an organism or community that the file does not name
14 reactions and 1 gene.

reaction | equation | compartment | EC | gene rule | PMID
rxn06045_c0: CDPdiacylglycerol:sn-glycerol-3-phosphate 3-phosphatidyltransferase | Glycerol-3-phosphate + CDP-diacylglycerol <-> CMP + Phosphatidylglycerophosphate | cytosol | 2.7.8.5 | KDHFCO_11555 | -
rxn09108_c0: Phosphatidylglycerol synthase (n-C12:0) | Glycerol-3-phosphate + CDP-1,2-didodecanoylglycerol -> CMP + Phosphatidylglycerophosphate didodecanoyl | cytosol | 2.7.8.5 | KDHFCO_11555 | -
rxn09109_c0: Phosphatidylglycerol synthase (n-C14:0) | Glycerol-3-phosphate + CDP-1,2-ditetradecanoylglycerol -> CMP + Phosphatidylglycerophosphate ditetradecanoyl | cytosol | 2.7.8.5 | KDHFCO_11555 | -
rxn09110_c0: Phosphatidylglycerol synthase (n-C14:1) | Glycerol-3-phosphate + CDP-1,2-ditetradec-7-enoylglycerol -> CMP + Phosphatidylglycerophosphate ditetradec-7-enoyl | cytosol | 2.7.8.5 | KDHFCO_11555 | -
rxn09111_c0: Phosphatidylglycerol synthase (n-C16:0) | Glycerol-3-phosphate + CDP-1,2-dihexadecanoylglycerol -> CMP + Phosphatidylglycerophosphate dihexadecanoyl | cytosol | 2.7.8.5 | KDHFCO_11555 | -
rxn09112_c0: Phosphatidylglycerol synthase (n-C16:1) | Glycerol-3-phosphate + CDP-1,2-dihexadec-9-enoylglycerol -> CMP + Phosphatidylglycerophosphate dihexadec-9-enoyl | cytosol | 2.7.8.5 | KDHFCO_11555 | -
rxn09113_c0: Phosphatidylglycerol synthase (n-C18:0) | Glycerol-3-phosphate + CDP-1,2-dioctadecanoylglycerol -> CMP + Phosphatidylglycerophosphate dioctadecanoyl | cytosol | 2.7.8.5 | KDHFCO_11555 | -
rxn09114_c0: Phosphatidylglycerol synthase (n-C18:1) | Glycerol-3-phosphate + CDP-1,2-dioctadec-11-enoylglycerol -> CMP + Phosphatidylglycerophosphate dioctadec-11-enoyl | cytosol | 2.7.8.5 | KDHFCO_11555 | -
rxn10259_c0: isoheptadecanoyl-CDPdiacylglycerol:sn-glycerol-3-phosphate 3-phosphatidyltransferase | Glycerol-3-phosphate + CDP-1,2-diisoheptadecanoylglycerol <-> CMP + Diisoheptadecanoylphosphatidylglycerophosphate | cytosol | 2.7.8.5 | KDHFCO_11555 | -
rxn10260_c0: anteisoheptadecanoyl-CDPdiacylglycerol:sn-glycerol-3-phosphate 3-phosphatidyltransferase | Glycerol-3-phosphate + CDP-1,2-dianteisoheptadecanoylglycerol <-> CMP + Dianteisoheptadecanoylphosphatidylglycerophosphate | cytosol | 2.7.8.5 | KDHFCO_11555 | -
rxn10261_c0: isotetradecanoyl-CDPdiacylglycerol:sn-glycerol-3-phosphate 3-phosphatidyltransferase | Glycerol-3-phosphate + CDP-1,2-diisotetradecanoylglycerol <-> CMP + Diisotetradecanoylphosphatidylglycerophosphate | cytosol | 2.7.8.5 | KDHFCO_11555 | -
rxn10262_c0: isopentadecanoyl-CDPdiacylglycerol:sn-glycerol-3-phosphate 3-phosphatidyltransferase | Glycerol-3-phosphate + CDP-1,2-diisopentadecanoylglycerol <-> CMP + Diisopentadecanoylphosphatidylglycerophosphate | cytosol | 2.7.8.5 | KDHFCO_11555 | -
rxn10263_c0: anteisopentadecanoyl-CDPdiacylglycerol:sn-glycerol-3-phosphate 3-phosphatidyltransferase | Glycerol-3-phosphate + CDP-1,2-dianteisopentadecanoylglycerol <-> CMP + Dianteisopentadecanoylphosphatidylglycerophosphate | cytosol | 2.7.8.5 | KDHFCO_11555 | -
rxn10264_c0: isohexadecanoyl-CDPdiacylglycerol:sn-glycerol-3-phosphate 3-phosphatidyltransferase | Glycerol-3-phosphate + CDP-1,2-diisohexadecanoylglycerol <-> CMP + Diisohexadecanoylphosphatidylglycerophosphate | cytosol | 2.7.8.5 | KDHFCO_11555 | -